Threonine and Lysine Metabolism in an organism or community that the file does not name
Subsystem of SRR9205817.asm1 (Gibbons-Lab/2021_microbiome_course_data), a genome-scale metabolic model of an organism or community that the file does not name. It holds 16 reactions and 21 genes.
The model file names no subsystems; reactions are grouped by the subsystem or pathway that their identifiers have in BiGG, VMH, KEGG or MetaCyc, so a group may be only a fragment of its pathway.

1. Aminopropanol dehydrogenase reversible, EC 1.1.1.75, 2.3.1.37
   Aminoacetone + H+ + NADH <-> 1-Aminopropan-2-ol + NAD+  (cytosol)

2. Aspartate kinase, EC 2.7.2.4
   L-Aspartate + ATP <-> 4-Phospho-L-aspartate + ADP  (cytosol)
   Genes: k141_108_4 or k141_148_11 or k141_148_39

3. Aspartate-semialdehyde dehydrogenase, EC 1.2.1.11
   L-Aspartate 4-semialdehyde + NADP+ + Phosphate <-> 4-Phospho-L-aspartate + H+ + NADPH  (cytosol)
   Genes: k141_144_17

4. L-allo-threonine dehydrogenase, EC 1.1.1.381
   L-Allo-threonine + NADP+ <-> L-2-Amino-3-oxobutanoate + H+ + NADPH  (cytosol)
   Genes: k141_116_27

5. Homoserine dehydrogenase (NADPH), EC 1.1.1.3
   L-Homoserine + NADP+ <-> L-Aspartate 4-semialdehyde + H+ + NADPH  (cytosol)
   Genes: k141_148_39

6. Dihydrodipicolinate synthase
   L-Aspartate 4-semialdehyde + Pyruvate -> 2,3-Dihydrodipicolinate + 2 H2O + H+  (cytosol)
   Genes: k141_143_30

7. Dihydrodipicolinate reductase (NADPH), EC 1.3.1.26
   2,3-Dihydrodipicolinate + H+ + NADPH -> NADP+ + 2,3,4,5-Tetrahydrodipicolinate  (cytosol)
   Genes: k141_130_26

8. Tetrahydrodipicolinate succinylase, EC 2.3.1.117
   H2O + Succinyl-CoA + 2,3,4,5-Tetrahydrodipicolinate -> CoA + N-Succinyl-2-L-amino-6-oxoheptanedioate  (cytosol)
   Genes: k141_26_4 or k141_5_5

9. Succinyldiaminopimelate transaminase, EC 2.6.1.17
   2-Oxoglutarate + N-Succinyl-LL-2,6-diaminoheptanedioate <-> L-Glutamate + N-Succinyl-2-L-amino-6-oxoheptanedioate  (cytosol)
   Genes: k141_148_26 or k141_44_32 or k141_48_12 or k141_57_76 or k141_68_26

10. Succinyl-diaminopimelate desuccinylase, EC 3.5.1.18
   H2O + N-Succinyl-LL-2,6-diaminoheptanedioate -> LL-2,6-Diaminoheptanedioate + Succinate  (cytosol)
   Genes: k141_134_79

11. Diaminopimelate epimerase, EC 5.1.1.7
   LL-2,6-Diaminoheptanedioate <-> Meso-2,6-Diaminoheptanedioate  (cytosol)
   Genes: k141_110_44

12. Diaminopimelate decarboxylase, EC 4.1.1.20
   Meso-2,6-Diaminoheptanedioate + H+ -> CO2 + L-Lysine  (cytosol)
   Genes: k141_108_3

13. Lysine decarboxylase, EC 4.1.1.18
   H+ + L-Lysine -> 1,5-Diaminopentane + CO2  (cytosol)
   Genes: k141_34_13

14. L-allo-Threonine Aldolase
   L-Allo-threonine -> Acetaldehyde + Glycine  (cytosol)
   Genes: k141_14_64 or k141_77_33

15. Threonine synthase, EC 4.2.3.1
   H2O + O-Phospho-L-homoserine -> Phosphate + L-Threonine  (cytosol)
   Genes: k141_148_41

16. Threonine aldolase, EC 4.1.2.48, 4.1.2.5
   L-Threonine -> Acetaldehyde + Glycine  (cytosol)
   Genes: k141_14_64 or k141_77_33